Pathway: Metabolic pathways - Bos mutus (wild yak) (part 4 of 15)
KEGG pathway bom01100
Organism: Bos mutus (wild yak) (Eukaryotes > Animals > Mammals > Artiodactyla)
The steps and any description are KEGG's general ones. This genome's genes are matched to them by orthology.

Ascorbate biosynthesis, animals, glucose-1P => ascorbate (module M00129, complete in this genome):
(1) D-Glucose 1-phosphate <=> UDP-glucose. UTP + D-Glucose 1-phosphate <=> Diphosphate + UDP-glucose (R00289, EC 2.7.7.9). Catalysed by UTP--glucose-1-phosphate uridylyltransferase: UGP2 (102269930).
(2) UDP-glucose <=> UDP-glucuronate. UDP-glucose + H2O + 2 NAD+ <=> UDP-glucuronate + 2 NADH + 2 H+ (R00286, EC 1.1.1.22). Catalysed by UDPglucose 6-dehydrogenase: UGDH (102285070).
(3) UDP-glucuronate <=> beta-D-Glucuronoside. UDP-glucuronate + ROH <=> UDP + beta-D-Glucuronoside (R01383, EC 2.4.1.17). Catalysed by glucuronosyltransferase: UGT1A1 (102264665), 102269158, 102270291, UGT1A10 (102270864), 102273603, UGT2B17 (102276238), 102276699, UGT2A1 (102281360), 102282379, 102282831, UGT2B4 (102283308), 102283981, 102284258, 102285162.
(4) beta-D-Glucuronoside <=> D-Glucuronate. H2O + beta-D-Glucuronoside <=> D-Glucuronate + Alcohol (R01478, EC 3.2.1.31). Catalysed by beta-glucuronidase: 102275834, GUSB; klotho: KL (102276712).
(5) D-Glucuronate <=> L-Gulonate. L-Gulonate + NADP+ <=> D-Glucuronate + NADPH + H+ (R01481, EC 1.1.1.2). Catalysed by alcohol dehydrogenase (NADP+): AKR1A1 (102278148).
(6) L-Gulonate <=> L-Gulono-1,4-lactone. L-Gulono-1,4-lactone + H2O <=> L-Gulonate (R02933, EC 3.1.1.17). Catalysed by gluconolactonase: RGN (102281821).
(7) L-Gulono-1,4-lactone => Ascorbate. L-Gulono-1,4-lactone + Oxygen <=> L-xylo-Hexulonolactone + Hydrogen peroxide (R03184, EC 1.1.3.8). Catalysed by L-gulonolactone oxidase: 102268085. Then: Ascorbate <=> L-xylo-Hexulonolactone (R00647). Non-enzymatic. Alternatively: L-Gulono-1,4-lactone + Oxygen <=> Ascorbate + Hydrogen peroxide (R10053, EC 1.1.3.8). Catalysed by L-gulonolactone oxidase: 102268085.

Tryptophan metabolism, tryptophan => kynurenine => 2-aminomuconate (module M00038, complete in this genome):
(1) L-Tryptophan <=> L-Formylkynurenine. Reaction R00678 (TDO2, IDO1, IDO2), as in step 1 of module M00912.
(2) L-Formylkynurenine <=> L-Kynurenine. Reaction R01959 (AFMID), as in step 2 of module M00912.
(3) L-Kynurenine <=> 3-Hydroxy-L-kynurenine. Reaction R01960 (KMO), as in step 3 of module M00912.
(4) 3-Hydroxy-L-kynurenine <=> 3-Hydroxyanthranilate. Reaction R02668 (KYNU), as in step 4 of module M00912.
(5) 3-Hydroxyanthranilate <=> 2-Amino-3-carboxymuconate semialdehyde. Reaction R02665 (HAAO), as in step 5 of module M00912.
(6) 2-Amino-3-carboxymuconate semialdehyde <=> 2-Aminomuconate semialdehyde. 2-Amino-3-carboxymuconate semialdehyde <=> 2-Aminomuconate semialdehyde + CO2 (R04323, EC 4.1.1.45). Catalysed by aminocarboxymuconate-semialdehyde decarboxylase: ACMSD (102276190).
(7) 2-Aminomuconate semialdehyde <=> 2-Aminomuconate. 2-Aminomuconate semialdehyde + NAD+ + H2O <=> 2-Aminomuconate + H+ + NADH (R03889, EC 1.2.1.32). Catalysed by aminomuconate-semialdehyde dehydrogenase: ALDH8A1 (102280790).

Glucuronate pathway (uronate pathway) (module M00014, complete in this genome):
(1) UDP-glucose <=> UDP-glucuronate. Reaction R00286 (UGDH), as in step 2 of module M00129.
(2) UDP-glucuronate <=> beta-D-Glucuronoside. Reaction R01383 (UGT1A1, 102269158, 102270291, UGT1A10, 102273603, UGT2B17, 102276699, UGT2A1, 102282379, 102282831, UGT2B4, 102283981, 102284258, 102285162), as in step 3 of module M00129.
(3) beta-D-Glucuronoside <=> D-Glucuronate. Reaction R01478 (102275834, GUSB, KL), as in step 4 of module M00129.
(4) D-Glucuronate <=> L-Gulonate. Reaction R01481 (AKR1A1), as in step 5 of module M00129.
(5) L-Gulonate <=> 3-Dehydro-L-gulonate. L-Gulonate + NAD+ <=> 3-Dehydro-L-gulonate + NADH + H+ (R02640, EC 1.1.1.45). Catalysed by L-gulonate 3-dehydrogenase: CRYL1 (102271200).
(6) 3-Dehydro-L-gulonate <=> L-Xylulose. Reaction R01905. No gene is listed for this step.
(7) L-Xylulose <=> Xylitol. Reaction R01904. No gene is listed for this step.
(8) Xylitol <=> D-Xylulose. Xylitol + NAD+ <=> D-Xylulose + NADH + H+ (R01896, EC 1.1.1.14). Catalysed by L-iditol 2-dehydrogenase: SORD (102271539).
(9) D-Xylulose <=> D-Xylulose 5-phosphate. ATP + D-Xylulose <=> ADP + D-Xylulose 5-phosphate (R01639, EC 2.7.1.17). Catalysed by xylulokinase: XYLB (102281828).

C5 isoprenoid biosynthesis, mevalonate pathway (module M00095, complete in this genome):
(1) Acetyl-CoA <=> Acetoacetyl-CoA. Reaction R00238 (ACAT1, ACAT2, ACAA2, HADHB, ACAA1), as in step 28 of module M00087.
(2) Acetoacetyl-CoA + Acetyl-CoA <=> (S)-3-Hydroxy-3-methylglutaryl-CoA. (S)-3-Hydroxy-3-methylglutaryl-CoA + CoA <=> Acetyl-CoA + H2O + Acetoacetyl-CoA (R01978, EC 2.3.3.10). Catalysed by hydroxymethylglutaryl-CoA synthase: HMGCS2 (102273324), HMGCS1 (102273894).
(3) (S)-3-Hydroxy-3-methylglutaryl-CoA <=> (R)-Mevalonate. (R)-Mevalonate + CoA + 2 NADP+ <=> (S)-3-Hydroxy-3-methylglutaryl-CoA + 2 NADPH + 2 H+ (R02082, EC 1.1.1.34). Catalysed by hydroxymethylglutaryl-CoA reductase (NADPH): HMGCR (102270355).
(4) (R)-Mevalonate <=> (R)-5-Phosphomevalonate. ATP + (R)-Mevalonate <=> ADP + (R)-5-Phosphomevalonate (R02245, EC 2.7.1.36). Catalysed by mevalonate kinase: MVK (102273593).
(5) (R)-5-Phosphomevalonate <=> (R)-5-Diphosphomevalonate. ATP + (R)-5-Phosphomevalonate <=> ADP + (R)-5-Diphosphomevalonate (R03245, EC 2.7.4.2). Catalysed by phosphomevalonate kinase: PMVK (102264771).
(6) (R)-5-Diphosphomevalonate <=> Isopentenyl diphosphate. ATP + (R)-5-Diphosphomevalonate <=> ADP + Orthophosphate + Isopentenyl diphosphate + CO2 (R01121, EC 4.1.1.33). Catalysed by diphosphomevalonate decarboxylase: MVD (102270663).
(7) Isopentenyl diphosphate <=> Dimethylallyl diphosphate (R01123, EC 5.3.3.2). Catalysed by isopentenyl-diphosphate Delta-isomerase: IDI1 (102268825).

Steroid hormone biosynthesis, cholesterol => pregnenolone => progesterone (module M00107, complete in this genome):
(1) Cholesterol <=> 20alpha-Hydroxycholesterol. Cholesterol + Oxygen + 2 H+ + 2 Reduced adrenal ferredoxin <=> 20alpha-Hydroxycholesterol + H2O + 2 Oxidized adrenal ferredoxin (R01454, EC 1.14.15.6). Catalysed by cholesterol monooxygenase (side-chain-cleaving): CYP11A1 (102282116).
(2) 20alpha-Hydroxycholesterol <=> 20alpha,22beta-Dihydroxycholesterol. 20alpha-Hydroxycholesterol + Oxygen + 2 Reduced adrenal ferredoxin + 2 H+ <=> 20alpha,22beta-Dihydroxycholesterol + H2O + 2 Oxidized adrenal ferredoxin (R04854, EC 1.14.15.6). Catalysed by cholesterol monooxygenase (side-chain-cleaving): CYP11A1.
(3) From the substrate of step 1: Cholesterol <=> 22(R)-Hydroxycholesterol. Cholesterol + Oxygen + 2 Reduced adrenal ferredoxin + 2 H+ <=> 22(R)-Hydroxycholesterol + H2O + 2 Oxidized adrenal ferredoxin (R02723, EC 1.14.15.6). Catalysed by cholesterol monooxygenase (side-chain-cleaving): CYP11A1.
(4) 22(R)-Hydroxycholesterol <=> 20alpha,22beta-Dihydroxycholesterol. 22(R)-Hydroxycholesterol + Oxygen + 2 Reduced adrenal ferredoxin + 2 H+ <=> 20alpha,22beta-Dihydroxycholesterol + H2O + 2 Oxidized adrenal ferredoxin (R04855, EC 1.14.15.6). Catalysed by cholesterol monooxygenase (side-chain-cleaving): CYP11A1.
(5) 20alpha,22beta-Dihydroxycholesterol <=> Pregnenolone. 20alpha,22beta-Dihydroxycholesterol + Oxygen + 2 Reduced adrenal ferredoxin + 2 H+ <=> 4-Methylpentanal + Pregnenolone + 2 H2O + 2 Oxidized adrenal ferredoxin (R03933, EC 1.14.15.6). Catalysed by cholesterol monooxygenase (side-chain-cleaving): CYP11A1.
(6) Pregnenolone <=> Progesterone. Pregnenolone + NAD+ <=> Progesterone + NADH + H+ (R02216, EC 1.1.1.145, 5.3.3.1). Catalysed by 3beta-hydroxy-Delta5-steroid dehydrogenase / steroid Delta-isomerase: 102274088.

C19/C18-Steroid hormone biosynthesis, pregnenolone => androstenedione => estrone (module M00110, complete in this genome):
(1) Pregnenolone <=> 17alpha-Hydroxypregnenolone. Reaction R03783 (CYP17A1, 102270532), as in step 1 of module M00977.
(2) 17alpha-Hydroxypregnenolone <=> Dehydroepiandrosterone. 17alpha-Hydroxypregnenolone + [Reduced NADPH---hemoprotein reductase] + Oxygen <=> Dehydroepiandrosterone + Acetate + [Oxidized NADPH---hemoprotein reductase] + H2O (R08517, EC 1.14.14.32). Catalysed by steroid 17alpha-monooxygenase / 17alpha-hydroxyprogesterone deacetylase: CYP17A1, 102270532.
(3) Dehydroepiandrosterone <=> Androstenedione. Dehydroepiandrosterone + NAD+ <=> Androstenedione + NADH + H+ (R01837, EC 1.1.1.145, 5.3.3.1). Catalysed by 3beta-hydroxy-Delta5-steroid dehydrogenase / steroid Delta-isomerase: 102274088.
(4) Androstenedione <=> 19-Hydroxyandrost-4-ene-3,17-dione. Androstenedione + [Reduced NADPH---hemoprotein reductase] + Oxygen <=> 19-Hydroxyandrost-4-ene-3,17-dione + [Oxidized NADPH---hemoprotein reductase] + H2O (R01840, EC 1.14.14.14). Catalysed by aromatase: 102277416.
(5) 19-Hydroxyandrost-4-ene-3,17-dione <=> 19-Oxoandrost-4-ene-3,17-dione. 19-Hydroxyandrost-4-ene-3,17-dione + [Reduced NADPH---hemoprotein reductase] + Oxygen <=> 19-Oxoandrost-4-ene-3,17-dione + [Oxidized NADPH---hemoprotein reductase] + 2 H2O (R04759, EC 1.14.14.14). Catalysed by aromatase: 102277416.
(6) 19-Oxoandrost-4-ene-3,17-dione <=> Estrone. 19-Oxoandrost-4-ene-3,17-dione + Oxygen + [Reduced NADPH---hemoprotein reductase] <=> Estrone + Formate + [Oxidized NADPH---hemoprotein reductase] + H2O (R02351, EC 1.14.14.14). Catalysed by aromatase: 102277416.

Pyrimidine degradation, uracil => beta-alanine, thymine => 3-aminoisobutanoate (module M00046, complete in this genome):
(1) Uracil <=> 5,6-Dihydrouracil. 5,6-Dihydrouracil + NADP+ <=> Uracil + NADPH + H+ (R00978, EC 1.3.1.2). Catalysed by dihydropyrimidine dehydrogenase (NADP+): DPYD (102267734).
(2) 5,6-Dihydrouracil <=> 3-Ureidopropionate. 5,6-Dihydrouracil + H2O <=> 3-Ureidopropionate (R02269, EC 3.5.2.2). Catalysed by dihydropyrimidinase: DPYS (102268139).
(3) 3-Ureidopropionate <=> beta-Alanine. 3-Ureidopropionate + H2O <=> beta-Alanine + CO2 + Ammonia (R00905, EC 3.5.1.6). Catalysed by beta-ureidopropionase: UPB1 (102274215).
(4) New starting compound: Thymine <=> (R)-5,6-Dihydrothymine. (R)-5,6-Dihydrothymine + NADP+ <=> Thymine + NADPH + H+ (R01415, EC 1.3.1.2). Catalysed by dihydropyrimidine dehydrogenase (NADP+): DPYD.
(5) (R)-5,6-Dihydrothymine <=> (R)-3-Ureidoisobutyrate. (R)-5,6-Dihydrothymine + H2O <=> (R)-3-Ureidoisobutyrate (R03055, EC 3.5.2.2). Catalysed by dihydropyrimidinase: DPYS.
(6) (R)-3-Ureidoisobutyrate <=> (R)-3-Amino-2-methylpropanoate. (R)-3-Ureidoisobutyrate + H2O <=> (R)-3-Amino-2-methylpropanoate + CO2 + Ammonia (R04666, EC 3.5.1.6). Catalysed by beta-ureidopropionase: UPB1.

O-glycan biosynthesis, mucin type core (module M00056, complete in this genome):
(1) [Protein]-L-serine + UDP-N-acetyl-D-galactosamine <=> Tn antigen. UDP-N-acetyl-D-galactosamine + [Protein]-L-serine <=> UDP + Tn antigen (R05907, EC 2.4.1.41). Catalysed by polypeptide N-acetylgalactosaminyltransferase: GALNT16 (102265179), GALNT6 (102265378), GALNTL5 (102265840), GALNT11 (102266124), GALNT18 (102268005), GALNT8 (102269835), GALNT13 (102270015), GALNT12 (102270804), GALNT10 (102272275), GALNT15 (102273418), GALNT17 (102273971), GALNT1 (102274140), GALNT9 (102276249), GALNT5 (102277057), GALNT14 (102280672), GALNT4 (102282027), GALNT2 (102282341), GALNT3 (102285717), GALNTL6 (102287694), GALNT7 (102287980).
(2) Tn antigen <=> Thomsen-Friedenreich antigen. UDP-D-galactose + Tn antigen <=> UDP + Thomsen-Friedenreich antigen (R05908, EC 2.4.1.122). Catalysed by glycoprotein-N-acetylgalactosamine 3-beta-galactosyltransferase: C1GALT1 (102287025); C1GALT1-specific chaperone 1: 102277714, C1GALT1C1 (102280471).
(3) Thomsen-Friedenreich antigen <=> (Gal)1 (GalNAc)1 (GlcNAc)1 (Ser/Thr)1. UDP-N-acetyl-D-glucosamine + Thomsen-Friedenreich antigen <=> UDP + G00025 (R05912, EC 2.4.1.102). Catalysed by beta-1,3-galactosyl-O-glycosyl-glycoprotein beta-1,6-N-acetylglucosaminyltransferase: GCNT1 (102285997); N-acetylglucosaminyltransferase 3, mucin type: GCNT3 (102288028); beta-1,6-N-acetylglucosaminyltransferase 4: GCNT4 (102273494).
(4) From the product of step 1: Tn antigen <=> (GalNAc)1 (GlcNAc)1 (Ser/Thr)1. UDP-N-acetyl-D-glucosamine + Tn antigen <=> UDP + G00028 (R05909, EC 2.4.1.147). Catalysed by acetylgalactosaminyl-O-glycosyl-glycoprotein beta-1,3-N-acetylglucosaminyltransferase: B3GNT6 (102281875).
(5) (GalNAc)1 (GlcNAc)1 (Ser/Thr)1 <=> (GalNAc)1 (GlcNAc)2 (Ser/Thr)1. UDP-N-acetyl-D-glucosamine + G00028 <=> UDP + G00029 (R05915, EC 2.4.1.148). Catalysed by N-acetylglucosaminyltransferase 3, mucin type: GCNT3.
(6) From the product of step 1: Tn antigen <=> (GalNAc)1 (GlcNAc)1 (Ser/Thr)1. UDP-N-acetyl-D-glucosamine + Tn antigen <=> UDP + G00031 (R05910, EC 2.4.1.102). Catalysed by beta-1,3-galactosyl-O-glycosyl-glycoprotein beta-1,6-N-acetylglucosaminyltransferase: GCNT1.

Tyrosine degradation, tyrosine => homogentisate (module M00044, complete in this genome):
(1) L-Tyrosine <=> 3-(4-Hydroxyphenyl)pyruvate. L-Tyrosine + 2-Oxoglutarate <=> 3-(4-Hydroxyphenyl)pyruvate + L-Glutamate (R00734, EC 2.6.1.1, 2.6.1.5). Catalysed by tyrosine aminotransferase: TAT; aspartate aminotransferase, cytoplasmic: GOT1L1 (102278649), GOT1 (102284586); aspartate aminotransferase, mitochondrial: GOT2 (102268550). Alternatively: L-Tyrosine + H2O + Oxygen <=> 3-(4-Hydroxyphenyl)pyruvate + Ammonia + Hydrogen peroxide (R00729, EC 1.4.3.2). Catalysed by L-amino-acid oxidase: IL4I1 (102265076), 102281829.
(2) 3-(4-Hydroxyphenyl)pyruvate <=> Homogentisate. 3-(4-Hydroxyphenyl)pyruvate + Oxygen <=> Homogentisate + CO2 (R02521, EC 1.13.11.27). Catalysed by 4-hydroxyphenylpyruvate dioxygenase: HPD (102273355).
(3) Homogentisate <=> 4-Maleylacetoacetate. Homogentisate + Oxygen <=> 4-Maleylacetoacetate (R02519, EC 1.13.11.5). Catalysed by homogentisate 1,2-dioxygenase: HGD (102274554).
(4) 4-Maleylacetoacetate <=> 4-Fumarylacetoacetate (R03181, EC 5.2.1.2). Catalysed by maleylacetoacetate isomerase: GSTZ1 (102279060).
(5) 4-Fumarylacetoacetate <=> Acetoacetate + Fumarate. Acetoacetate + Fumarate <=> 4-Fumarylacetoacetate + H2O (R01364, EC 3.7.1.2). Catalysed by fumarylacetoacetase: FAH (102278762).

Tetrahydrobiopterin biosynthesis, GTP => BH4 (module M00842, complete in this genome):
(1) GTP <=> Formamidopyrimidine nucleoside triphosphate. GTP + H2O <=> Formamidopyrimidine nucleoside triphosphate (R00428, EC 3.5.4.16). Catalysed by GTP cyclohydrolase IA: 102269570, GCH1 (102272406).
(2) Formamidopyrimidine nucleoside triphosphate <=> 2,5-Diaminopyrimidine nucleoside triphosphate. Formamidopyrimidine nucleoside triphosphate + H2O <=> 2,5-Diaminopyrimidine nucleoside triphosphate + Formate (R05046, EC 3.5.4.16). Catalysed by GTP cyclohydrolase IA: 102269570, GCH1.
(3) 2,5-Diaminopyrimidine nucleoside triphosphate <=> 2,5-Diamino-6-(5'-triphosphoryl-3',4'-trihydroxy-2'-oxopentyl)-amino-4-oxopyrimidine (R05048, EC 3.5.4.16). Catalysed by GTP cyclohydrolase IA: 102269570, GCH1.
(4) 2,5-Diamino-6-(5'-triphosphoryl-3',4'-trihydroxy-2'-oxopentyl)-amino-4-oxopyrimidine <=> 7,8-Dihydroneopterin 3'-triphosphate. 7,8-Dihydroneopterin 3'-triphosphate + H2O <=> 2,5-Diamino-6-(5'-triphosphoryl-3',4'-trihydroxy-2'-oxopentyl)-amino-4-oxopyrimidine (R04639, EC 3.5.4.16). Catalysed by GTP cyclohydrolase IA: 102269570, GCH1.
(5) 7,8-Dihydroneopterin 3'-triphosphate <=> 6-Pyruvoyltetrahydropterin. 7,8-Dihydroneopterin 3'-triphosphate <=> 6-Pyruvoyltetrahydropterin + Triphosphate (R04286, EC 4.2.3.12). Catalysed by 6-pyruvoyltetrahydropterin/6-carboxytetrahydropterin synthase: 102280040, PTS (102281235).
(6) 6-Pyruvoyltetrahydropterin <=> Tetrahydrobiopterin. Tetrahydrobiopterin + 2 NADP+ <=> 6-Pyruvoyltetrahydropterin + 2 NADPH + 2 H+ (R08208, EC 1.1.1.153). Catalysed by sepiapterin reductase: SPR (102265725).

Pyrimidine deoxyribonucleotide biosynthesis, UDP => dTTP (module M00938, complete in this genome):
(1) UDP <=> dUDP. Reaction R02018 (RRM1, RRM2B, RRM2), as in step 7 of module M00053.
(2) dUDP <=> dUTP. Reaction R02331 (NME6, NME7, NME2, NME1, NME4, NME3, AK9, 102285509), as in step 8 of module M00053.
(3) dUTP <=> dUMP. dUTP + H2O <=> dUMP + Diphosphate (R02100, EC 3.6.1.23). Catalysed by dUTP diphosphatase: DUT (102282904).
(4) dUMP <=> dTMP. dUMP + 5,10-Methylenetetrahydrofolate <=> Dihydrofolate + dTMP (R02101, EC 2.1.1.45). Catalysed by thymidylate synthase: TYMS (102264772).
(5) dTMP <=> dTDP. ATP + dTMP <=> ADP + dTDP (R02094, EC 2.7.4.9). Catalysed by dTMP kinase: DTYMK (102270037).
(6) dTDP <=> dTTP. ATP + dTDP <=> ADP + dTTP (R02093, EC 2.7.4.6). Catalysed by nucleoside-diphosphate kinase: NME6, NME7, NME2, NME1, NME4, NME3; adenylate/nucleoside-diphosphate kinase: AK9, 102285509.

CMP-Neu5Ac/Neu5Gc biosynthesis, animals, UDP-GlcNAc => CMP-Neu5Ac => CMP-Neu5Gc (module M00955, complete in this genome):
(1) UDP-N-acetyl-alpha-D-glucosamine <=> N-Acetyl-D-mannosamine. UDP-N-acetyl-alpha-D-glucosamine + H2O <=> N-Acetyl-D-mannosamine + UDP (R00414, EC 3.2.1.183). Catalysed by bifunctional UDP-N-acetylglucosamine 2-epimerase / N-acetylmannosamine kinase: GNE (102283832).
(2) N-Acetyl-D-mannosamine <=> N-Acetyl-D-mannosamine 6-phosphate. ATP + N-Acetyl-D-mannosamine <=> ADP + N-Acetyl-D-mannosamine 6-phosphate (R02705, EC 2.7.1.60). Catalysed by bifunctional UDP-N-acetylglucosamine 2-epimerase / N-acetylmannosamine kinase: GNE.
(3) N-Acetyl-D-mannosamine 6-phosphate <=> N-Acetylneuraminate 9-phosphate. N-Acetylneuraminate 9-phosphate + Orthophosphate <=> N-Acetyl-D-mannosamine 6-phosphate + Phosphoenolpyruvate + H2O (R04435, EC 2.5.1.56, 2.5.1.57). Catalysed by sialic acid synthase: NANS (102266035).
(4) N-Acetylneuraminate 9-phosphate <=> N-Acetylneuraminate. N-Acetylneuraminate 9-phosphate + H2O <=> N-Acetylneuraminate + Orthophosphate (R01805, EC 3.1.3.29). Catalysed by N-acylneuraminate-9-phosphatase: NANP (102265207).
(5) N-Acetylneuraminate <=> CMP-N-acetylneuraminate. CTP + N-Acetylneuraminate <=> Diphosphate + CMP-N-acetylneuraminate (R01117, EC 2.7.7.43). Catalysed by N-acylneuraminate/3-deoxy-D-glycero-D-galacto-nononate cytidylyltransferase: CMAS (102265983).
(6) CMP-N-acetylneuraminate <=> CMP-N-glycoloylneuraminate. CMP-N-acetylneuraminate + 2 Ferrocytochrome b5 + Oxygen + 2 H+ <=> CMP-N-glycoloylneuraminate + 2 Ferricytochrome b5 + H2O (R01115, EC 1.14.18.2). Catalysed by CMP-N-acetylneuraminate monooxygenase: 102272785.

C19-Steroid hormone biosynthesis, pregnenolone => testosterone => dihydrotestosterone (module M00976, complete in this genome):
(1) Pregnenolone <=> 17alpha-Hydroxypregnenolone. Reaction R03783 (CYP17A1, 102270532), as in step 1 of module M00977.
(2) 17alpha-Hydroxypregnenolone <=> Dehydroepiandrosterone. Reaction R08517 (CYP17A1, 102270532), as in step 2 of module M00110.
(3) Dehydroepiandrosterone <=> Androstenedione. Reaction R01837 (102274088), as in step 3 of module M00110.
(4) Androstenedione <=> Testosterone. Testosterone + NAD+ <=> Androstenedione + NADH + H+ (R01836, EC 1.1.1.239, 1.1.1.51). Catalysed by aldo-keto reductase family 1 member C3: 102267155, 102269337, 102271453, 102271733, 102272308, 102272594, 102272882, 102273443, 102283454, 102284205; 17beta-estradiol 17-dehydrogenase / 3alpha(17beta)-hydroxysteroid dehydrogenase (NAD+): HSD17B2 (102278674); 17beta-estradiol 17-dehydrogenase / all-trans-retinol dehydrogenase (NAD+) / 3alpha(17beta)-hydroxysteroid dehydrogenase (NAD+): HSD17B6; 17beta-estradiol 17-dehydrogenase / 3alpha(17beta)-hydroxysteroid dehydrogenase (NAD+) / 3-oxoacyl-[acyl-carrier protein] reductase alpha subunit: HSD17B8 (102286352). Alternatively: Testosterone + NADP+ <=> Androstenedione + NADPH + H+ (R01838, EC 1.1.1.51, 1.1.1.64). Catalysed by aldo-keto reductase family 1 member C3: 102267155, 102269337, 102271453, 102271733, 102272308, 102272594, 102272882, 102273443, 102283454, 102284205; testosterone 17beta-dehydrogenase (NADP+): HSD17B3.
(5) Testosterone <=> Dihydrotestosterone. Dihydrotestosterone + NADP+ <=> Testosterone + NADPH + H+ (R02497, EC 1.3.1.22). Catalysed by 3-oxo-5-alpha-steroid 4-dehydrogenase 1: SRD5A1; 3-oxo-5-alpha-steroid 4-dehydrogenase 2: SRD5A2 (102271230); 3-oxo-5-alpha-steroid 4-dehydrogenase 3 / polyprenol reductase: SRD5A3 (102284607).

C21-Steroid hormone biosynthesis, progesterone => cortisol/cortisone (module M00109, complete in this genome):
(1) Progesterone <=> 17alpha-Hydroxyprogesterone. Progesterone + [Reduced NADPH---hemoprotein reductase] + Oxygen <=> 17alpha-Hydroxyprogesterone + [Oxidized NADPH---hemoprotein reductase] + H2O (R02211, EC 1.14.14.19). Catalysed by steroid 17alpha-monooxygenase / 17alpha-hydroxyprogesterone deacetylase: CYP17A1, 102270532.
(2) 17alpha-Hydroxyprogesterone <=> 11-Deoxycortisol. 17alpha-Hydroxyprogesterone + [Reduced NADPH---hemoprotein reductase] + Oxygen <=> 11-Deoxycortisol + [Oxidized NADPH---hemoprotein reductase] + H2O (R03326, EC 1.14.14.16). Catalysed by steroid 21-monooxygenase: 102267885.
(3) 11-Deoxycortisol <=> Cortisol. 11-Deoxycortisol + 2 Reduced ferredoxin + Oxygen + 2 H+ <=> Cortisol + 2 Oxidized ferredoxin + H2O (R02843, EC 1.14.15.4). Catalysed by steroid 11beta-monooxygenase: 102272939, 102280195.
(4) Cortisol <=> Cortisone. Cortisol + NAD+ <=> Cortisone + NADH + H+ (R02834, EC 1.1.1.-). Catalysed by corticosteroid 11-beta-dehydrogenase isozyme 2: HSD11B2 (102284703). Alternatively: Cortisol + NADP+ <=> Cortisone + NADPH + H+ (R02836, EC 1.1.1.146). Catalysed by corticosteroid 11-beta-dehydrogenase isozyme 1: HSD11B1L (102270204), HSD11B1 (102275244).

Urea cycle (module M00029, complete in this genome):
(1) Ammonia <=> Carbamoyl phosphate. 2 ATP + Ammonia + CO2 + H2O <=> 2 ADP + Orthophosphate + Carbamoyl phosphate (R00149, EC 6.3.4.16). Catalysed by carbamoyl-phosphate synthase (ammonia): CPS1 (102267831).
(2) Carbamoyl phosphate + L-Ornithine <=> L-Citrulline. Carbamoyl phosphate + L-Ornithine <=> Orthophosphate + L-Citrulline (R01398, EC 2.1.3.3). Catalysed by ornithine carbamoyltransferase: OTC (102265565).
(3) L-Citrulline + L-Aspartate <=> N-(L-Arginino)succinate. ATP + L-Citrulline + L-Aspartate <=> AMP + Diphosphate + N-(L-Arginino)succinate (R01954, EC 6.3.4.5). Catalysed by argininosuccinate synthase: ASS1 (102269231).
(4) N-(L-Arginino)succinate <=> L-Arginine + Fumarate. N-(L-Arginino)succinate <=> Fumarate + L-Arginine (R01086, EC 4.3.2.1). Catalysed by argininosuccinate lyase: ASL (102277083).
(5) L-Arginine <=> L-Ornithine + Urea. L-Arginine + H2O <=> L-Ornithine + Urea (R00551, EC 3.5.3.1). Catalysed by arginase: ARG1 (102267551), ARG2 (102286322).

Guanine ribonucleotide biosynthesis, IMP => GDP,GTP (module M00050, complete in this genome):
(1) IMP <=> Xanthosine 5'-phosphate. IMP + NAD+ + H2O <=> Xanthosine 5'-phosphate + NADH + H+ (R01130, EC 1.1.1.205). Catalysed by IMP dehydrogenase: IMPDH2 (102276618), IMPDH1 (102278605).
(2) Xanthosine 5'-phosphate <=> GMP. ATP + Xanthosine 5'-phosphate + Ammonia <=> AMP + Diphosphate + GMP (R01230, EC 6.3.5.2). Catalysed by GMP synthase (glutamine-hydrolysing): GMPS (102270298). Alternatively: ATP + Xanthosine 5'-phosphate + L-Glutamine + H2O <=> AMP + Diphosphate + GMP + L-Glutamate (R01231, EC 6.3.5.2). Catalysed by GMP synthase (glutamine-hydrolysing): GMPS.
(3) GMP <=> GDP. ATP + GMP <=> ADP + GDP (R00332, EC 2.7.4.8). Catalysed by guanylate kinase: GUK1 (102276462).
(4) GDP <=> GTP. ATP + GDP <=> ADP + GTP (R00330, EC 2.7.4.6). Catalysed by nucleoside-diphosphate kinase: NME6, NME7, NME2, NME1, NME4, NME3; adenylate/nucleoside-diphosphate kinase: AK9, 102285509.

Pyrimidine ribonucleotide biosynthesis, UMP => UDP/UTP,CDP/CTP (module M00052, complete in this genome):
(1) UMP <=> UDP. ATP + UMP <=> ADP + UDP (R00158, EC 2.7.4.14). Catalysed by UMP-CMP kinase: CMPK1 (102274423); UMP-CMP kinase 2, mitochondrial: CMPK2 (102283416).
(2) UDP <=> UTP. ATP + UDP <=> ADP + UTP (R00156, EC 2.7.4.6). Catalysed by nucleoside-diphosphate kinase: NME6, NME7, NME2, NME1, NME4, NME3; adenylate/nucleoside-diphosphate kinase: AK9, 102285509.
(3) UTP <=> CTP. ATP + UTP + Ammonia <=> ADP + Orthophosphate + CTP (R00571, EC 6.3.4.2). Catalysed by CTP synthase: CTPS2 (102266804), CTPS1 (102276864). Alternatively: ATP + UTP + L-Glutamine + H2O <=> ADP + Orthophosphate + CTP + L-Glutamate (R00573, EC 6.3.4.2). Catalysed by CTP synthase: CTPS2, CTPS1.
(4) CTP <=> CDP. ATP + CDP <=> ADP + CTP (R00570, EC 2.7.4.6). Catalysed by nucleoside-diphosphate kinase: NME6, NME7, NME2, NME1, NME4, NME3; adenylate/nucleoside-diphosphate kinase: AK9, 102285509.

C1-unit interconversion, eukaryotes (module M00141, complete in this genome):
(1) Tetrahydrofolate <=> 5,10-Methylenetetrahydrofolate. 5,10-Methylenetetrahydrofolate + Glycine + H2O <=> Tetrahydrofolate + L-Serine (R00945, EC 2.1.2.1). Catalysed by glycine hydroxymethyltransferase: SHMT1 (102273549), SHMT2 (102287065).
(2) 5,10-Methylenetetrahydrofolate <=> 5,10-Methenyltetrahydrofolate. 5,10-Methylenetetrahydrofolate + NADP+ <=> 5,10-Methenyltetrahydrofolate + NADPH (R01220, EC 1.5.1.5). Catalysed by methylenetetrahydrofolate dehydrogenase (NADP+) / methenyltetrahydrofolate cyclohydrolase / formyltetrahydrofolate synthetase: MTHFD1 (102275233). Alternatively: 5,10-Methylenetetrahydrofolate + NAD+ <=> 5,10-Methenyltetrahydrofolate + NADH (R01218, EC 1.5.1.15). Catalysed by methylenetetrahydrofolate dehydrogenase(NAD+) / 5,10-methenyltetrahydrofolate cyclohydrolase: MTHFD2L (102272253), MTHFD2 (102277964).
(3) 5,10-Methenyltetrahydrofolate <=> 10-Formyltetrahydrofolate. 5,10-Methenyltetrahydrofolate + H2O <=> 10-Formyltetrahydrofolate + H+ (R01655, EC 3.5.4.9). Catalysed by methylenetetrahydrofolate dehydrogenase (NADP+) / methenyltetrahydrofolate cyclohydrolase / formyltetrahydrofolate synthetase: MTHFD1; methylenetetrahydrofolate dehydrogenase(NAD+) / 5,10-methenyltetrahydrofolate cyclohydrolase: MTHFD2L, MTHFD2.
(4) 10-Formyltetrahydrofolate <=> Tetrahydrofolate. Tetrahydrofolate + Formate + ATP <=> ADP + Orthophosphate + 10-Formyltetrahydrofolate (R00943, EC 6.3.4.3). Catalysed by methylenetetrahydrofolate dehydrogenase (NADP+) / methenyltetrahydrofolate cyclohydrolase / formyltetrahydrofolate synthetase: MTHFD1; monofunctional C1-tetrahydrofolate synthase, mitochondrial: MTHFD1L (102266073).

Catecholamine biosynthesis, tyrosine => dopamine => noradrenaline => adrenaline (module M00042, complete in this genome):
(1) L-Tyrosine <=> 3,4-Dihydroxy-L-phenylalanine. L-Tyrosine + Oxygen <=> 3,4-Dihydroxy-L-phenylalanine + H2O (R00731, EC 1.14.18.1). Catalysed by tyrosinase: TYR (102272000). Alternatively: Tetrahydrobiopterin + L-Tyrosine + Oxygen <=> 3,4-Dihydroxy-L-phenylalanine + Dihydrobiopterin + H2O (R01815, EC 1.14.16.2). Catalysed by tyrosine 3-monooxygenase: TH (102274970).
(2) 3,4-Dihydroxy-L-phenylalanine <=> Dopamine. 3,4-Dihydroxy-L-phenylalanine <=> Dopamine + CO2 (R02080, EC 4.1.1.28). Catalysed by aromatic-L-amino-acid/L-tryptophan decarboxylase: DDC (102287020).
(3) Dopamine <=> L-Noradrenaline. Dopamine + 2 Ascorbate + Oxygen <=> L-Noradrenaline + 2 Monodehydroascorbate + H2O (R02535, EC 1.14.17.1). Catalysed by dopamine beta-monooxygenase: DBH (102286194).
(4) L-Noradrenaline <=> L-Adrenaline. S-Adenosyl-L-methionine + L-Noradrenaline <=> S-Adenosyl-L-homocysteine + L-Adrenaline (R02533, EC 2.1.1.28). Catalysed by phenylethanolamine N-methyltransferase: PNMT (102267416).

Coenzyme A biosynthesis, pantothenate => CoA (module M00120, complete in this genome):
(1) Pantothenate <=> D-4'-Phosphopantothenate. ATP + Pantothenate <=> ADP + D-4'-Phosphopantothenate (R03018, EC 2.7.1.33). Catalysed by type II pantothenate kinase: PANK1 (102270683), PANK3 (102275833), PANK2 (102282630).
(2) D-4'-Phosphopantothenate <=> (R)-4'-Phosphopantothenoyl-L-cysteine. ATP + D-4'-Phosphopantothenate + L-Cysteine <=> AMP + Diphosphate + (R)-4'-Phosphopantothenoyl-L-cysteine (R04230, EC 6.3.2.51). Catalysed by phosphopantothenate---cysteine ligase (ATP): PPCS (102286433).
(3) (R)-4'-Phosphopantothenoyl-L-cysteine <=> Pantetheine 4'-phosphate. (R)-4'-Phosphopantothenoyl-L-cysteine <=> Pantetheine 4'-phosphate + CO2 (R03269, EC 4.1.1.36). Catalysed by phosphopantothenoylcysteine decarboxylase: PPCDC (102279998).
(4) Pantetheine 4'-phosphate <=> Dephospho-CoA. ATP + Pantetheine 4'-phosphate <=> Diphosphate + Dephospho-CoA (R03035, EC 2.7.7.3). Catalysed by phosphopantetheine adenylyltransferase / dephospho-CoA kinase: COASY (102280791).
(5) Dephospho-CoA <=> CoA. ATP + Dephospho-CoA <=> ADP + CoA (R00130, EC 2.7.1.24). Catalysed by phosphopantetheine adenylyltransferase / dephospho-CoA kinase: COASY.

Sphingosine biosynthesis (module M00099, complete in this genome):
(1) Palmitoyl-CoA <=> 3-Dehydrosphinganine. Palmitoyl-CoA + L-Serine <=> 3-Dehydrosphinganine + CoA + CO2 (R01281, EC 2.3.1.50). Catalysed by serine palmitoyltransferase: SPTLC3 (102266630), SPTLC1 (102270429), SPTLC2 (102273673).
(2) 3-Dehydrosphinganine <=> Sphinganine. Sphinganine + NADP+ <=> 3-Dehydrosphinganine + NADPH + H+ (R02978, EC 1.1.1.102). Catalysed by 3-dehydrosphinganine reductase: KDSR (102269137).
(3) Sphinganine <=> Dihydroceramide. Acyl-CoA + Sphinganine <=> CoA + Dihydroceramide (R06517, EC 2.3.1.291, 2.3.1.297, 2.3.1.298, 2.3.1.299). Catalysed by sphingoid base N-stearoyltransferase: CERS1 (102269743); sphingoid base N-palmitoyltransferase: CERS5 (102271413), CERS6 (102282095); very-long-chain ceramide synthase: CERS2 (102264858), CERS4 (102275684); very-long-chain ceramide synthase / ultra-long-chain ceramide synthase: CERS3 (102282323).
(4) Dihydroceramide <=> N-Acylsphingosine. Dihydroceramide + 2 Ferrocytochrome b5 + Oxygen + 2 H+ <=> N-Acylsphingosine + 2 Ferricytochrome b5 + 2 H2O (R06519, EC 1.14.19.17). Catalysed by sphingolipid 4-desaturase/C4-monooxygenase: DEGS2 (102267014), DEGS1 (102270794).
